Model Exported from COBRA Toolbox (emilpaulitz/PCM): MetaCyc:tetrapyrrole biosynthesis I (from glutamate)
Organism: an organism or community that the file does not name
4 reactions and 5 genes.

reaction | equation | compartment | EC | gene rule | PMID
(S)-4-Amino-5-oxopentanoate 4,5-aminomutase | S-4-Amino-5-oxopentanoate => 5-Aminolevulinate | chloroplast | 5.4.3.8 | ATTaz_0_3G44370 or ATTaz_0_5G61890 | -
porphobilinogen synthase | 2 5-Aminolevulinate => 2 H2O, water + H+, proton + Porphobilinogen | chloroplast | 4.2.1.24 | ATTaz_0_1G61390 | -
uroporphyrinogen I synthetase d0 | H2O, water + 4 Porphobilinogen => 4 Ammonia + Hydroxymethylbilane | chloroplast | 2.5.1.61 | ATTaz_0_5G17020 | -
URO-synthase_d0 | Hydroxymethylbilane <=> H2O, water + Uroporphyrinogen_III | chloroplast | 4.2.1.75 | ATTaz_0_2G25850 | -

Genes: ATTaz_0_3G44370, ATTaz_0_5G61890, ATTaz_0_1G61390, ATTaz_0_5G17020, ATTaz_0_2G25850